AGORA2 Vibrio parahaemolyticus 10329: ROS detoxification
Organism: Vibrio parahaemolyticus 10329
3 reactions and 9 genes.

reaction | equation | compartment | EC | gene rule | PMID
SPODM: Superoxide Dismutase | 2 H+ + 2 superoxide => Hydrogen peroxide + O2 | cytosol | 1.15.1.1 | LG43_RS09645 or LG43_RS02590 or LG43_RS21245 | -
THIORDXi: hydrogen peroxide reductase (thioredoxin) | Hydrogen peroxide + Reduced thioredoxin => 2 H2O + Oxidized thioredoxin | cytosol | 1.11.1.7 | LG43_RS13550 or LG43_RS02600 | -
r0010: Hydrogen-Peroxide:Hydrogen-Peroxide Oxidoreductase Ec:1.11.1.6 | 2 Hydrogen peroxide => 2 H2O + O2 | cytosol | 1.11.1.6 | LG43_RS17790 or LG43_RS15720 or LG43_RS16350 or LG43_RS20785 | -